1674828.0 (lanl/friendlyNets): ubiquinol-8 biosynthesis (eukaryotic)
Organism: Bacteroidales bacterium Bact_14
3 reactions.
The model file names no subsystems; reactions are grouped by the subsystem or pathway that their identifiers have in BiGG, VMH, KEGG or MetaCyc, so a group may be only a fragment of its pathway.

1. RXN-9277 (rxn25474_c0), EC 1.14.13.-
   NADPH + O2 + H+ + 3-Octaprenyl-4-hydroxybenzoate → 3,4-dihydroxy-5-all-trans-octaprenylbenzoate + H2O + NADP  (cytosol)

2. 3-octaprenyl-4,5-dihydroxybenzoate methyltransferase (rxn22114_c0), EC 2.1.1.114
   S-Adenosyl-L-methionine + 3,4-dihydroxy-5-all-trans-octaprenylbenzoate → S-Adenosyl-homocysteine + H+ + 3-(3,7,11,15,19,23-octamethyltetracosa-2,6,10,14,18,22-hexaenyl) -4-hydroxy-5-methoxy-benzoic acid  (cytosol)

3. RXN-9283 (rxn25479_c0), EC 4.1.1.-
   3-(3,7,11,15,19,23-octamethyltetracosa-2,6,10,14,18,22-hexaenyl) -4-hydroxy-5-methoxy-benzoic acid + H+ → CO2 + 2-Octaprenyl-6-methoxyphenol  (cytosol)